A KEGG organism pathway
Organism: Pseudomonas putida BIRD-1 (Prokaryotes > Bacteria > other Gammaproteobacteria > Pseudomonas)
Projected from a reference pathway through KEGG orthologs, so not all of it need apply to this organism.

[Reaction sequence 1]
(1) Pyruvate + Thiamin diphosphate => 2-(alpha-Hydroxyethyl)thiamine diphosphate. Pyruvate + Thiamin diphosphate <=> 2-(alpha-Hydroxyethyl)thiamine diphosphate + CO2 (R00014, EC 1.2.4.1). Catalysed by pyruvate dehydrogenase E1 component: aceE (PPUBIRD1_0372).
(2) 2-(alpha-Hydroxyethyl)thiamine diphosphate + Enzyme N6-(lipoyl)lysine <=> [Dihydrolipoyllysine-residue acetyltransferase] S-acetyldihydrolipoyllysine + Thiamin diphosphate (R03270, EC 1.2.4.1). Catalysed by pyruvate dehydrogenase E1 component: aceE.
(3) [Dihydrolipoyllysine-residue acetyltransferase] S-acetyldihydrolipoyllysine <=> Acetyl-CoA + Enzyme N6-(dihydrolipoyl)lysine. Acetyl-CoA + Enzyme N6-(dihydrolipoyl)lysine <=> CoA + [Dihydrolipoyllysine-residue acetyltransferase] S-acetyldihydrolipoyllysine (R02569, EC 2.3.1.12). Catalysed by pyruvate dehydrogenase E2 component (dihydrolipoyllysine-residue acetyltransferase): acoC (PPUBIRD1_0603), aceF (PPUBIRD1_0371).
* Alternative to steps 1-3: Pyruvate => Acetyl-CoA. Pyruvate + CoA + NAD+ <=> Acetyl-CoA + CO2 + NADH + H+ (R00209, EC 1.2.1.104). Catalysed by pyruvate dehydrogenase E1 component: aceE; dihydrolipoyl dehydrogenase: lpdG (PPUBIRD1_1665), lpdV (PPUBIRD1_1438), lpd3 (PPUBIRD1_0036); pyruvate dehydrogenase E2 component (dihydrolipoyllysine-residue acetyltransferase): acoC, aceF.
(4) Enzyme N6-(dihydrolipoyl)lysine <=> Enzyme N6-(lipoyl)lysine. Enzyme N6-(dihydrolipoyl)lysine + NAD+ <=> Enzyme N6-(lipoyl)lysine + NADH + H+ (R07618, EC 1.8.1.4). Catalysed by dihydrolipoyl dehydrogenase: lpdG, lpdV, lpd3.

[Reaction sequence 2]
(1) Phosphoenolpyruvate + CO2 => Oxaloacetate. Orthophosphate + Oxaloacetate <=> H2O + Phosphoenolpyruvate + CO2 (R00345, EC 4.1.1.31). Catalysed by phosphoenolpyruvate carboxylase: PPUBIRD1_4054.
(2) Oxaloacetate <=> (S)-Malate. (S)-Malate + NAD+ <=> Oxaloacetate + NADH + H+ (R00342, EC 1.1.1.37). Catalysed by malate dehydrogenase: PPUBIRD1_0698.

[Further reactions]
* (S)-Malate <=> Pyruvate + CO2. (S)-Malate + NADP+ <=> Pyruvate + CO2 + NADPH + H+ (R00216, EC 1.1.1.40). Catalysed by malate dehydrogenase (oxaloacetate-decarboxylating)(NADP+): maeB (PPUBIRD1_4874).
* Acetyl-CoA <=> Acetyl phosphate. Acetyl-CoA + Orthophosphate <=> CoA + Acetyl phosphate (R00230, EC 2.3.1.8). Catalysed by phosphate acetyltransferase: pta (PPUBIRD1_0820).
* Pyruvate <=> Phosphoenolpyruvate. ATP + Pyruvate + H2O <=> AMP + Phosphoenolpyruvate + Orthophosphate (R00199, EC 2.7.9.2). Catalysed by pyruvate, water dikinase: ppsA (PPUBIRD1_3571).
* Phosphoenolpyruvate => Pyruvate. ATP + Pyruvate <=> ADP + Phosphoenolpyruvate (R00200, EC 2.7.1.40). Catalysed by pyruvate kinase: pykF (PPUBIRD1_1555), pykA (PPUBIRD1_4200).
* Acetate <=> Acetyl-CoA. ATP + Acetate + CoA <=> ADP + Acetyl-CoA + Orthophosphate (R00229, EC 6.2.1.13). Catalysed by acetate---CoA ligase (ADP-forming): PPUBIRD1_2038, pauA (PPUBIRD1_2443).
* Acetate <=> Acetyl adenylate. ATP + Acetate <=> Diphosphate + Acetyl adenylate (R00316, EC 6.2.1.1). Catalysed by acetyl-CoA synthetase: fadD (PPUBIRD1_3438), PPUBIRD1_4403, PPUBIRD1_1414.
* Acetyl adenylate <=> Acetyl-CoA. Acetyl adenylate + CoA <=> AMP + Acetyl-CoA (R00236, EC 6.2.1.1). Catalysed by acetyl-CoA synthetase: fadD, PPUBIRD1_4403, PPUBIRD1_1414.
* Acetyl-CoA => Acetoacetyl-CoA. 2 Acetyl-CoA <=> CoA + Acetoacetyl-CoA (R00238, EC 2.3.1.16, 2.3.1.9). Catalysed by acetyl-CoA C-acetyltransferase: PPUBIRD1_0632, PPUBIRD1_3436, PPUBIRD1_2008, PPUBIRD1_4333, atoB (PPUBIRD1_3599).
* Acetyl-CoA => (S)-Malate. (S)-Malate + CoA <=> Acetyl-CoA + H2O + Glyoxylate (R00472, EC 2.3.3.9). Catalysed by malate synthase: glcB (PPUBIRD1_0392).
* Pyruvate => Oxaloacetate. ATP + Pyruvate + HCO3- <=> ADP + Orthophosphate + Oxaloacetate (R00344, EC 6.4.1.1). Catalysed by pyruvate carboxylase subunit A: accC (PPUBIRD1_0017); pyruvate carboxylase subunit B: oadA (PPUBIRD1_0016).
* Oxaloacetate => Pyruvate. Oxaloacetate <=> Pyruvate + CO2 (R00217, EC 4.1.1.112). Catalysed by oxaloacetate decarboxylase: PPUBIRD1_4171.
* Acetate <=> Acetyl-CoA. Succinyl-CoA + Acetate <=> Acetyl-CoA + Succinate (R10343, EC 2.8.3.18). Catalysed by succinyl-CoA:acetate CoA-transferase: PPUBIRD1_0183.
* Acetyl-CoA => Malonyl-CoA. ATP + Acetyl-CoA + HCO3- <=> ADP + Orthophosphate + Malonyl-CoA (R00742, EC 6.4.1.2). Catalysed by acetyl-CoA carboxylase, biotin carboxylase subunit: accC_2 (PPUBIRD1_0608); acetyl-CoA carboxylase carboxyl transferase subunit alpha: accA (PPUBIRD1_4008); acetyl-CoA carboxylase carboxyl transferase subunit beta: PPUBIRD1_3674; acetyl-CoA carboxylase biotin carboxyl carrier protein: PPUBIRD1_0609.
* Acetyl-CoA => alpha-Isopropylmalate. alpha-Isopropylmalate + CoA <=> Acetyl-CoA + 3-Methyl-2-oxobutanoic acid + H2O (R01213, EC 2.3.3.13). Catalysed by 2-isopropylmalate synthase: leuA (PPUBIRD1_1075).
* (R)-Lactate => Pyruvate. (R)-Lactate + Acceptor <=> Pyruvate + Reduced acceptor (R00297, EC 1.1.99.6). Catalysed by D-lactate dehydrogenase: PPUBIRD1_4440.
* (R)-Lactate <=> Pyruvate. (R)-Lactate + NAD+ <=> Pyruvate + NADH + H+ (R00704, EC 1.1.1.28). Catalysed by D-lactate dehydrogenase: PPUBIRD1_3967.
* Oxaloacetate <=> Phosphoenolpyruvate. ATP + Oxaloacetate <=> ADP + Phosphoenolpyruvate + CO2 (R00341, EC 4.1.1.49). Catalysed by phosphoenolpyruvate carboxykinase (ATP): pckA (PPUBIRD1_0280).
* Phosphoenolpyruvate => Pyruvate. Nucleoside triphosphate + Pyruvate <=> NDP + Phosphoenolpyruvate (R02320, EC 2.7.1.40). Catalysed by pyruvate kinase: pykF, pykA.
* (S)-Malate <=> Fumarate. (S)-Malate <=> Fumarate + H2O (R01082, EC 4.2.1.2). Catalysed by fumarate hydratase, class I: PPUBIRD1_0948; fumarate hydratase, class II: fumC_2 (PPUBIRD1_3858), fumC (PPUBIRD1_0997).
* (S)-Malate <=> Oxaloacetate. (S)-Malate + FAD <=> Oxaloacetate + FADH2 (R01257, EC 1.1.5.4). Catalysed by malate dehydrogenase (quinone): mqo1 (PPUBIRD1_0797), mqo2 (PPUBIRD1_1288), mqo3 (PPUBIRD1_2810).
* (S)-Lactate => Pyruvate. (S)-Lactate + 2 Ferricytochrome c <=> Pyruvate + 2 Ferrocytochrome c + 2 H+ (R00196, EC 1.1.2.3). Catalysed by L-lactate dehydrogenase (cytochrome): lldD (PPUBIRD1_4439).
* Ethanol <=> Acetaldehyde. Ethanol + NADP+ <=> Acetaldehyde + NADPH + H+ (R00746, EC 1.1.1.2). Catalysed by alcohol dehydrogenase (NADP+): PPUBIRD1_3256.
* Acetaldehyde <=> Acetate. Acetaldehyde + NAD+ + H2O <=> Acetate + NADH + H+ (R00710, EC 1.2.1.3). Catalysed by aldehyde dehydrogenase (NAD+): PPUBIRD1_2101.
* Acetaldehyde <=> Acetate. Acetaldehyde + NADP+ + H2O <=> Acetate + NADPH + H+ (R00711, EC 1.2.1.-). Catalysed by aldehyde dehydrogenase: PPUBIRD1_2995, PPUBIRD1_0594.
* Ethanol <=> Acetaldehyde. Ethanol + NAD+ <=> Acetaldehyde + NADH + H+ (R00754, EC 1.1.1.1). Catalysed by S-(hydroxymethyl)glutathione dehydrogenase / alcohol dehydrogenase: PPUBIRD1_3999; alcohol dehydrogenase, propanol-preferring: PPUBIRD1_1896.
* (R)-S-Lactoylglutathione => (R)-Lactate. (R)-S-Lactoylglutathione + H2O <=> Glutathione + (R)-Lactate (R01736, EC 3.1.2.6). Catalysed by hydroxyacylglutathione hydrolase: gloB (PPUBIRD1_1705), PPUBIRD1_0818.
* (R)-S-Lactoylglutathione <=> Methylglyoxal. (R)-S-Lactoylglutathione <=> Glutathione + Methylglyoxal (R02530, EC 4.4.1.5). Catalysed by lactoylglutathione lyase: PPUBIRD1_1996.
* Ethanol <=> Acetaldehyde. Ethanol + 2 Ferricytochrome c <=> 2 Ferrocytochrome c + Acetaldehyde + 2 H+ (R05198, EC 1.1.2.8). Catalysed by alcohol dehydrogenase (cytochrome c): PPUBIRD1_2997, qedH (PPUBIRD1_3002).
* Ethanol => Acetaldehyde. Ethanol + Ubiquinone <=> Acetaldehyde + Ubiquinol (R09479, EC 1.1.5.5). Catalysed by alcohol dehydrogenase (quinone), cytochrome c subunit: PPUBIRD1_2165, PPUBIRD1_2399.

[Other genes on the map]
* PPUBIRD1_4298: 2-hydroxyacid dehydrogenase [K00090; EC 1.1.1.79, 1.1.1.81, 1.1.1.215]

This pathway is Pyruvate metabolism - Pseudomonas putida BIRD-1.
KEGG pathway ppb00620
Class: Metabolism > Carbohydrate metabolism

[Modules complete in this genome]
* CAM (Crassulacean acid metabolism), dark (M00168)
* Pyruvate oxidation, pyruvate => acetyl-CoA (M00307)
